Vitamin B6 metabolism in Cutibacterium acnes HL103PA1
Subsystem of AGORA2 Cutibacterium acnes HL103PA1, a genome-scale metabolic model of Cutibacterium acnes HL103PA1, version 2.01. It holds 12 reactions and 16 genes.

- 4-Phospho-D-erythronate + NAD+ ⇌ H+ + NADH + 2-Oxo-3-hydroxy-4-phosphobutanoate in the cytosol. Erythronate 4-phosphate (4per) dehydrogenase (EC 1.1.1.290), encoded by 765061.3.1348_4.peg or 765061.3.277_4.peg or 765061.3.347_4.peg or 765061.3.785_4.peg.
- L-glutamate + 2-Oxo-3-hydroxy-4-phosphobutanoate ⇌ 2-Oxoglutarate + O-Phospho-4-hydroxy-L-threonine in the cytosol. O-Phospho-4-hydroxy-L-threonine:2-oxoglutarate aminotransferase (EC 2.6.1.52), encoded by 765061.3.904.peg.
- H2O + O-Phospho-4-hydroxy-L-threonine → 4-Hydroxy-L-threonine + phosphate in the cytosol. 4-Hydroxy-L-threonine synthase (EC 4.2.3.1), encoded by WP_002513452.1 or HMPREF9341_RS04730.
- NAD+ + O-Phospho-4-hydroxy-L-threonine ⇌ 2-Amino-3-oxo-4-phosphonooxybutyrate + H+ + NADH in the cytosol. NAD-dependent threonine 4-phosphate dehydrogenase (EC 1.1.1.262), encoded by 765061.3.702_7.peg.
- 2-Amino-3-oxo-4-phosphonooxybutyrate + H+ → 3-Amino-2-oxopropyl phosphate + CO2 in the cytosol. 4-hydroxythreonine-4-phosphate dehydrogenase (EC 1.1.1.262), encoded by HMPREF9341_RS07635.
- NAD+ + O-Phospho-4-hydroxy-L-threonine ⇌ 3-Amino-2-oxopropyl phosphate + CO2 + NADH in the cytosol. 4-(phosphonooxy)threonine:NAD oxidoreductase, encoded by HMPREF9341_RS07635.
- Glyceraldehyde 3-phosphate + L-glutamine + D-ribulose 5-phosphate(2-) → L-glutamate + 3 H2O + H+ + phosphate + Pyridoxal 5-phosphate in the cytosol. Pyridoxine biosynthesis glutamine amidotransferase (EC 2.4.2.-), encoded by HMPREF9341_RS03335 or HMPREF9341_RS03330.
- ATP + Pyridoxamine → ADP + H+ + Pyridoxamine 5-phosphate in the cytosol. Pyridoxamine Kinase (EC 2.7.1.35), encoded by HMPREF9341_RS04725 or WP_002513453.1.
- H2O + O2 + Pyridoxamine 5-phosphate → Hydrogen peroxide + Ammonium + Pyridoxal 5-phosphate in the cytosol. Pyridoxamine 5-Phosphate Oxidase (EC 1.4.3.5), encoded by WP_002514275.1.
- ATP + Pyridoxal → ADP + H+ + Pyridoxal 5-phosphate in the cytosol. Pyridoxal Kinase (EC 2.7.1.35), encoded by 765061.3.1396_11.peg or 765061.3.2346_12.peg.
- ATP + Pyridoxine → ADP + H+ + Pyridoxine 5-phosphate in the cytosol. Pyridoxine Kinase (EC 2.7.1.35), encoded by WP_002513453.1 or HMPREF9341_RS04725.
- NAD+ + Pyridoxine 5-phosphate → H+ + NADH + Pyridoxal 5-phosphate in the cytosol. pyridoxine 5-phosphate oxidase (anaerboic (EC 1.4.3.5), no gene assigned.